One subsystem of 1496.2542.PATRIC.KEGGprot.bhi (csbl/cdifficile_diet_interactions), a genome-scale metabolic model of an organism or community that the file does not name: 26 reactions and 39 genes.
The model file names no subsystems; reactions are grouped by the subsystem or pathway that their identifiers have in BiGG, VMH, KEGG or MetaCyc, so a group may be only a fragment of its pathway.
The model names genes by KEGG entries, such as cdf:CD630_15950. These are probably homologs, not this organism's own genes.

1. Serine Acetyltransferase, EC 2.3.1.30
   L-Serine + Acetyl-CoA ⇌ O-Acetyl-L-serine + CoA  (cytosol)
   Genes: cdf:CD630_15950 or bsym:CIT39_05030

2. Cysteine Synthase, EC 2.5.1.47, 2.5.1.65
   H2S + O-Acetyl-L-serine → Acetate + L-Cysteine  (cytosol)
   Genes: cdf:CD630_15940 or cdf:CD630_16650 or pfla:Pflav_073950

3. L-Cysteine Hydrogen-Sulfide-Lyase (Deaminating; Pyruvate-Forming), EC 4.1.99.1, 4.4.1.1, 4.4.1.28
   L-Cysteine + H2O → H2S + NH3 + Pyruvate + H+  (cytosol)
   Genes: mvu:Metvu_0638 or fpe:Ferpe_0257 or cdc:CD196_2817 or cdc:CD196_2575 or cdc:CD196_3217 or cdc:CD196_1806 or cdc:CD196_2537 or cdc:CD196_2330

4. L-Cystine L-Cysteine-Lyase (Deaminating), EC 4.4.1.1, 4.4.1.8
   L-Cystine + H2O ⇌ Thiocysteine + NH3 + Pyruvate  (cytosol)
   Genes: fpe:Ferpe_0257 or cdc:CD196_2817 or cdc:CD196_2575 or cdc:CD196_3217 or cdc:CD196_1806 or cdc:CD196_2537 or cdc:CD196_2330

5. 3-Mercaptopyruvate:cyanide sulfurtransferase, EC 2.8.1.2
   Sulfite + Mercaptopyruvate ⇌ Pyruvate + H2S2O3  (cytosol)
   Genes: cdf:CD630_15350

6. O-Acetyl-L-Homoserine:Hydrogen Sulfide S-(3-Amino-3-Carboxypropyl)Transferase, EC 2.5.1.49, 4.2.99.10
   H2S + O-Acetyl-L-homoserine → Acetate + Homocysteine  (cytosol)
   Genes: cdf:CD630_18250

7. 5-Methyltetrahydrofolate:L-homocysteine S-methyltransferase, EC 2.1.1.13
   Homocysteine + 5-Methyltetrahydrofolate ⇌ L-Methionine + Tetrahydrofolate  (cytosol)
   Genes: eel:EUBELI_01383 or cdc:CD196_3388

8. 2-keto-4-methylthiobutyrate transamination, EC 2.6.1.5, 2.6.1.57
   4-methylthio 2-oxobutyrate + L-Glutamate ⇌ L-Methionine + 2-Oxoglutarate  (cytosol)
   Genes: mdv:C5Q96_00430 or cdc:CD196_2223

9. L-Cysteate:2-oxoglutarate aminotransferase, EC 2.6.1.1
   L-Cysteate + 2-Oxoglutarate ⇌ 3-Sulfopyruvate + L-Glutamate  (cytosol)
   Genes: cdf:CD630_13390 or cdf:CD630_01070 or pdc:CDIF630_03092

10. 3-Sulfino-L-Alanine:2-Oxoglutarate Aminotransferase, EC 2.6.1.1
   3-Sulfinoalanine + 2-Oxoglutarate ⇌ 3-Sulfinopyruvate + L-Glutamate  (cytosol)
   Genes: cdf:CD630_13390 or cdf:CD630_01070 or pdc:CDIF630_03092

11. L-Methionine methanethiol-lyase (deaminating), EC 4.4.1.11
   H2O + L-Methionine → 2-Oxobutyrate + MTTL + NH3  (cytosol)
   Genes: cdc:CD196_3369 or cbi:CLJ_B0032 or cdf:CD630_35770

12. Methionine Adenosyltransferase, EC 2.5.1.6
   H2O + ATP + L-Methionine → Phosphate + PPi + S-Adenosyl-L-methionine + H+  (cytosol)
   Genes: cdf:CD630_01300

13. DNA (cytosine-5-)-methyltransferase, EC 2.1.1.37
   DNA cytosine + S-Adenosyl-L-methionine ⇌ DNA 5-methylcytosine + S-Adenosyl-homocysteine + H+  (cytosol)
   Genes: bgx:ESN35_06080 or dsw:QR90_05065 or kan:IMCC3317_00230 or rto:RTO_14860

14. S-Adenosyl-L-homocysteine homocysteinylribohydrolase, EC 3.2.2.9
   H2O + S-Adenosyl-homocysteine ⇌ S-Ribosylhomocysteine + Adenine  (cytosol)
   Genes: cdc:CD196_2447

15. 5'-methylthioadenosine nucleosidase, EC 3.2.2.16, 3.2.2.9
   H2O + 5-Methylthioadenosine ⇌ 5-Methylthio-D-ribose + Adenine  (cytosol)
   Genes: cdc:CD196_2447

16. S-(5-deoxy-D-ribos-5-yl)-L-homocysteine homocysteine-lyase[(4S)-4,5-dihydroxypentan-2,3-dione-forming], EC 4.4.1.21
   S-Ribosylhomocysteine → N-(3-Oxododecanoyl)homoserine lactone + Homocysteine  (cytosol)
   Genes: cdf:CD630_35980

17. ADENOSYLHOMOCYSTEINASE-RXN, EC 3.3.1.1
   H2O + S-Adenosyl-homocysteine ⇌ Homocysteine + Adenosine  (cytosol)
   Genes: prg:RB151_009590

18. Adenosylmethionine Decarboxylase, EC 4.1.1.50
   S-Adenosyl-L-methionine + H+ → CO2 + S-Adenosylmethioninamine  (cytosol)
   Genes: cdf:CD630_08890

19. Putrescine Aminopropyltransferase, EC 2.5.1.16
   Putrescine + S-Adenosylmethioninamine ⇌ 5-Methylthioadenosine + Spermidine + H+  (cytosol)
   Genes: cdf:CD630_08900

20. S-Adenosylmethioninamine:Spermidine 3-Aminopropyltransferase, EC 2.5.1.16, 2.5.1.22
   Spermine + H+ + 5-Methylthioadenosine ⇌ Spermidine + S-Adenosylmethioninamine  (cytosol)
   Genes: cdf:CD630_08900

21. Beta-cystathionase, EC 4.4.1.8
   (2R)-2-azaniumyl-4-{[(2R)-2-azaniumyl-2-carboxylatoethyl]sulfanyl}butanoate + H2O → NH3 + Pyruvate + Homocysteine  (cytosol)
   Genes: fpe:Ferpe_0257 or cdc:CD196_2817 or cdc:CD196_2575 or cdc:CD196_3217 or cdc:CD196_1806 or cdc:CD196_2537 or cdc:CD196_2330

22. 3-Mercaptolactate:NAD+ oxidoreductase, EC 1.1.1.27
   3-Mercaptolactate + NAD ⇌ Mercaptopyruvate + NADH + H+  (cytosol)
   Genes: cdc:CD196_2027

23. Homoserine O-Succinyltransferase, EC 2.3.1.46
   Succinyl-CoA + L-Homoserine → O-Succinyl-L-homoserine + CoA  (cytosol)
   Genes: cdf:CD630_18260

24. Acetyl-CoA:L-homoserine O-acetyltransferase, EC 2.3.1.31
   Acetyl-CoA + L-Homoserine → O-Acetyl-L-homoserine + CoA  (cytosol)
   Genes: cdf:CD630_18260

25. 3-Sulfino-L-alanine 4-carboxy-lyase, EC 4.1.1.12
   3-Sulfinoalanine + H+ ⇌ Sulfur dioxide + L-Alanine  (cytosol)
   Genes: cdc:CD196_2360

26. L-Serine hydro-lyase (deaminating), EC 4.3.1.17
   L-Serine ⇌ Dehydroalanine + H2O  (cytosol)
   Genes: cdf:CD630_32220

Genes: cdf:CD630_08900, cdf:CD630_15950, bsym:CIT39_05030, mvu:Metvu_0638, fpe:Ferpe_0257, cdc:CD196_2817, cdc:CD196_2575, cdc:CD196_3217, cdc:CD196_1806, cdc:CD196_2537, cdc:CD196_2330, bgx:ESN35_06080, dsw:QR90_05065, kan:IMCC3317_00230, rto:RTO_14860, mdv:C5Q96_00430, cdc:CD196_2223, eel:EUBELI_01383, cdc:CD196_3388, cdc:CD196_3369, cbi:CLJ_B0032, cdf:CD630_35770, cdf:CD630_13390, cdf:CD630_01070, pdc:CDIF630_03092, cdf:CD630_08890, cdc:CD196_2027, cdf:CD630_15940, cdf:CD630_16650, pfla:Pflav_073950, cdf:CD630_18260, cdf:CD630_01300, cdf:CD630_15350, cdf:CD630_35980, cdc:CD196_2360, cdf:CD630_18250, cdc:CD196_2447, prg:RB151_009590, cdf:CD630_32220

Subsystem: Cysteine and methionine metabolism